metaCyc (sthiele/pyasp): superpathway of indole-3-acetate conjugate biosynthesis
Organism: an organism or community that the file does not name
7 reactions.
The model file names no subsystems; reactions are grouped by the subsystem or pathway that their identifiers have in BiGG, VMH, KEGG or MetaCyc, so a group may be only a fragment of its pathway.

- indole-3-acetate: C10H8NO2 + L-alanine: C3H7NO2 + ATP: C10H13N5O13P3 <-> 2 H+: H + indole-3-acetyl-alanine: C13H13N2O3 + AMP: C10H12N5O7P + diphosphate: HO7P2 in the CCO-CYTOSOL. RXN-2944, no gene assigned.
- indole-3-acetate: C10H8NO2 + L-leucine: C6H13NO2 + ATP: C10H13N5O13P3 <-> 2 H+: H + indole-3-acetyl-leucine: C16H19N2O3 + diphosphate: HO7P2 + AMP: C10H12N5O7P in the CCO-CYTOSOL. RXN-2945, no gene assigned.
- indole-3-acetate: C10H8NO2 + L-aspartate: C4H6NO4 + ATP: C10H13N5O13P3 <-> 2 H+: H + indole-3-acetyl-aspartate: C14H12N2O5 + AMP: C10H12N5O7P + diphosphate: HO7P2 in the CCO-CYTOSOL. RXN-2946, no gene assigned.
- indole-3-acetate: C10H8NO2 + L-glutamate: C5H8NO4 + ATP: C10H13N5O13P3 <-> 2 H+: H + indole-3-acetyl-glutamate: C15H14N2O5 + AMP: C10H12N5O7P + diphosphate: HO7P2 in the CCO-CYTOSOL. RXN-2947, no gene assigned.
- indole-3-acetate: C10H8NO2 + L-glutamine: C5H10N2O3 + ATP: C10H13N5O13P3 <-> 2 H+: H + indole-3-acetyl-glutamine: C15H16N3O4 + AMP: C10H12N5O7P + diphosphate: HO7P2 in the CCO-CYTOSOL. RXN-2948, no gene assigned.
- indole-3-acetate: C10H8NO2 + L-valine: C5H11NO2 + ATP: C10H13N5O13P3 <-> 2 H+: H + indole-3-acetyl-valine: C15H17N2O3 + AMP: C10H12N5O7P + diphosphate: HO7P2 in the CCO-CYTOSOL. RXN-9083, no gene assigned.
- indole-3-acetate: C10H8NO2 + L-phenylalanine: C9H11NO2 + ATP: C10H13N5O13P3 <-> 2 H+: H + indole-3-acetyl-phenylalanine: C19H17N2O3 + AMP: C10H12N5O7P + diphosphate: HO7P2 in the CCO-CYTOSOL. RXN-9084, no gene assigned.